Fatty acid oxidation in Streptococcus agalactiae GB00904
Subsystem of AGORA2 Streptococcus agalactiae GB00904, a genome-scale metabolic model of Streptococcus agalactiae GB00904, version 2.01. It holds 11 reactions and 11 genes.

1. acetyl-CoA C-acyltransferase (butanoyl-CoA) (r), EC 2.3.1.16
   Acetyl-CoA + Butanoyl-CoA <-> 3-Oxohexanoyl-CoA + CoA  (cytosol)
   Genes: SAG0354_RS119505 or (SAG0354_RS119505 or WP_000796107.1)

2. acetyl-CoA C-acyltransferase (hexanoyl-CoA) (r), EC 2.3.1.16
   Acetyl-CoA + Hexanoyl-CoA (n-C6:0CoA) <-> 3-Oxooctanoyl-CoA + CoA  (cytosol)
   Genes: SAG0354_RS119505

3. acetyl-CoA C-acyltransferase (octanoyl-CoA) (r), EC 2.3.1.16
   Acetyl-CoA + Octanoyl-CoA (n-C8:0CoA) <-> 3-Oxodecanoyl-CoA + CoA  (cytosol)
   Genes: SAG0354_RS119505

4. acetyl-CoA C-acyltransferase (decanoyl-CoA) (r), EC 2.3.1.16
   Acetyl-CoA + Decanoyl-CoA (n-C10:0CoA) <-> 3-Oxododecanoyl-CoA + CoA  (cytosol)
   Genes: SAG0354_RS119505

5. acetyl-CoA C-acyltransferase (dodecanoyl-CoA) (r), EC 2.3.1.16
   Acetyl-CoA + Dodecanoyl-CoA (n-C12:0CoA) <-> 3-Oxotetradecanoyl-CoA + CoA  (cytosol)
   Genes: SAG0354_RS119505

6. acetyl-CoA C-acyltransferase (tetradecanoyl-CoA) (r), EC 2.3.1.16
   Acetyl-CoA + Tetradecanoyl-CoA (n-C14:0CoA) <-> 3-oxopalmitoyl-CoA(4-) + CoA  (cytosol)
   Genes: SAG0354_RS119505

7. Acetyl Coenzyme A Acp Transacylase, EC 2.3.1.38
   acyl carrier protein + Acetyl-CoA <-> Acetyl-ACP + CoA  (cytosol)
   Genes: (SAG0354_RS116260 or SAG0354_RS115655) and SAG0354_RS116285

8. (3S)-3-Hydroxyacyl-CoA:NAD+ oxidoreductase
   (S)-3-Hydroxyacyl-CoA + NAD+ <-> 3-Oxoacyl-CoA + H+ + NADH  (cytosol)
   Genes: SAG0354_RS117785

9. (S)-3-Hydroxybutanoyl-CoA:NADP+ oxidoreductase
   3-Hydroxybutanoyl-CoA + NADP+ <-> Acetoacetyl-CoA + 2 H+ + NADPH  (cytosol)
   Genes: SAG0354_RS117785 or WP_000153115.1

10. Malonyl Coenzyme A-Acp Transacylase, EC 2.3.1.85
   acyl carrier protein + Malonyl-CoA <-> CoA + Malonyl-[acyl-carrier protein]  (cytosol)
   Genes: SAG0354_RS116270 or WP_001045399.1

11. Palmitoyl-CoA:retinol O-acyltransferase
   O2 + Palmitoyl-CoA (n-C16:0CoA) + All-trans-Retinol -> Retinyl Palmitate + CoA + H2O  (cytosol)
   Genes: WP_032457461.1 or SAG0354_RS121120